One subsystem of Lactobacillus acidophilus strain P2 (Tjmoutinho/Lactobacillus), a genome-scale metabolic model of Lactobacillus acidophilus: 45 reactions and 35 genes.
The model file names no subsystems; reactions are grouped by the subsystem or pathway that their identifiers have in BiGG, VMH, KEGG or MetaCyc, so a group may be only a fragment of its pathway.

- H2O + ATP → ADP + Phosphate + H+ in the cytosol. ATP phosphohydrolase (protein-secreting) (EC 3.6.1.15, 3.6.1.3, 3.6.1.5), encoded by 1579__SBML_DOTUSBML_DOT__peg_._934.
- H2O + Guanosine 3',5'-bis(diphosphate) → PPi + GDP in the cytosol. guanosine-3',5'-bis(diphosphate) 3'-diphosphohydrolase (EC 3.1.7.2), encoded by 1579__SBML_DOTUSBML_DOT__peg_._166.
- ATP + AMP + H+ ⇌ 2 ADP in the cytosol. ATP:AMP phosphotransferase (EC 2.7.4.3), encoded by 1579__SBML_DOTUSBML_DOT__peg_._1099.
- GTP + trdrd → H2O + dGTP + trdox in the cytosol. 2'-Deoxyguanosine 5'-triphosphate:oxydized-thioredoxin 2'-oxidoreductase (EC 1.17.4.2), encoded by 1579__SBML_DOTUSBML_DOT__peg_._1246.
- ATP + Deoxyguanosine ⇌ ADP + H+ + dGMP in the cytosol. ATP:deoxyguanosine 5'-phosphotransferase (EC 2.7.1.113), encoded by ((1579__SBML_DOTUSBML_DOT__peg_._528 or 1579__SBML_DOTUSBML_DOT__peg_._529) and (1579__SBML_DOTUSBML_DOT__peg_._528 or 1579__SBML_DOTUSBML_DOT__peg_._529)) or (1579__SBML_DOTUSBML_DOT__peg_._528 or 1579__SBML_DOTUSBML_DOT__peg_._529).
- ATP + H+ + dGMP ⇌ ADP + dGDP in the cytosol. ATP:(d)GMP phosphotransferase (EC 2.7.4.12, 2.7.4.8), encoded by 1579__SBML_DOTUSBML_DOT__peg_._1434 or 1579__SBML_DOTUSBML_DOT__peg_._1434.
- H2O + Adenosine ⇌ D-Ribose + Adenine in the cytosol. Adenosine ribohydrolase (EC 3.2.2.1, 3.2.2.7, 3.2.2.8), encoded by 1579__SBML_DOTUSBML_DOT__peg_._98.
- H2O + Xanthosine ⇌ D-Ribose + XAN in the cytosol. Xanthosine ribohydrolase (EC 3.2.2.1, 3.2.2.8), encoded by 1579__SBML_DOTUSBML_DOT__peg_._98.
- H2O + Inosine ⇌ D-Ribose + HYXN in the cytosol. Inosine ribohydrolase (EC 3.2.2.1, 3.2.2.2, 3.2.2.8), encoded by 1579__SBML_DOTUSBML_DOT__peg_._98.
- H2O + Guanosine ⇌ D-Ribose + Guanine in the cytosol. Guanosine ribohydrolase (EC 3.2.2.1, 3.2.2.8), encoded by 1579__SBML_DOTUSBML_DOT__peg_._98.
- PRPP + Guanine → PPi + H+ + GMP in the cytosol. GMP:diphosphate 5-phospho-alpha-D-ribosyltransferase (EC 2.4.2.22, 2.4.2.7, 2.4.2.8), encoded by 1579__SBML_DOTUSBML_DOT__peg_._1930.
- NADPH + 2 H+ + GMP → NADP + NH3 + IMP in the cytosol. inosine-5'-phosphate:NADP+ oxidoreductase (aminating) (EC 1.6.6.8, 1.7.1.7), encoded by 1579__SBML_DOTUSBML_DOT__peg_._633.
- GTP + L-Aspartate + IMP → Phosphate + GDP + 2 H+ + Adenylosuccinate in the cytosol. IMP:L-aspartate ligase (GDP-forming) (EC 6.3.4.4), encoded by 1579__SBML_DOTUSBML_DOT__peg_._634.
- Adenylosuccinate ⇌ AMP + Fumarate in the cytosol. N6-(1,2-dicarboxyethyl)AMP AMP-lyase (fumarate-forming) (EC 4.3.2.2), encoded by 1579__SBML_DOTUSBML_DOT__peg_._635 or 1579__SBML_DOTUSBML_DOT__peg_._635.
- SAICAR ⇌ H+ + Fumarate + AICAR in the cytosol. 1-(5'-Phosphoribosyl)-5-amino-4-(N-succinocarboxamide)-imidazole AMP-lyase (EC 4.3.2.2), encoded by 1579__SBML_DOTUSBML_DOT__peg_._635 or 1579__SBML_DOTUSBML_DOT__peg_._635.
- 10-Formyltetrahydrofolate + AICAR ⇌ Tetrahydrofolate + FAICAR in the cytosol. 10-Formyltetrahydrofolate:5'-phosphoribosyl-5-amino-4-imidazolecarboxamide formyltransferase (EC 2.1.2.3), encoded by 1579__SBML_DOTUSBML_DOT__peg_._1703 and 1579__SBML_DOTUSBML_DOT__peg_._1703.
- 10-Formyltetrahydrofolate + GAR ⇌ H+ + Tetrahydrofolate + N-Formyl-GAR in the cytosol. 10-Formyltetrahydrofolate:5'-phosphoribosylglycinamide formyltransferase (EC 2.1.2.2), encoded by 1579__SBML_DOTUSBML_DOT__peg_._1704 or 1579__SBML_DOTUSBML_DOT__peg_._1704.
- H2O + ATP + L-Glutamine + N-Formyl-GAR → ADP + Phosphate + L-Glutamate + H+ + 5'-Phosphoribosylformylglycinamidine in the cytosol. 5'-Phosphoribosylformylglycinamide:L-glutamine amido-ligase (ADP-forming) (EC 6.3.5.3), encoded by 1579__SBML_DOTUSBML_DOT__peg_._1707 and 1579__SBML_DOTUSBML_DOT__peg_._1708 and 1579__SBML_DOTUSBML_DOT__peg_._1709.
- ATP + 5'-Phosphoribosylformylglycinamidine ⇌ ADP + Phosphate + H+ + AIR in the cytosol. 2-(Formamido)-N1-(5-phosphoribosyl)acetamidine cyclo-ligase (ADP-forming) (EC 6.3.3.1), encoded by 1579__SBML_DOTUSBML_DOT__peg_._1705 or 1579__SBML_DOTUSBML_DOT__peg_._1705.
- H2O + IMP ⇌ FAICAR in the cytosol. IMP 1,2-hydrolase (decyclizing) (EC 2.1.2.3, 3.5.4.10), encoded by 1579__SBML_DOTUSBML_DOT__peg_._1703 and 1579__SBML_DOTUSBML_DOT__peg_._1703.
- H2O + NAD + IMP ⇌ NADH + H+ + XMP in the cytosol. IMP:NAD+ oxidoreductase (EC 1.1.1.205), encoded by 1579__SBML_DOTUSBML_DOT__peg_._1213.
- H2O + ATP + L-Glutamine + XMP → PPi + AMP + L-Glutamate + 3 H+ + GMP in the cytosol. Xanthosine-5'-phosphate:L-glutamine amido-ligase (AMP-forming) (EC 6.3.5.2), no gene assigned.
- ATP + H+ + GMP ⇌ ADP + GDP in the cytosol. ATP:GMP phosphotransferase (EC 2.7.4.8), encoded by 1579__SBML_DOTUSBML_DOT__peg_._1434 or 1579__SBML_DOTUSBML_DOT__peg_._1434.
- H2O + H+ + Guanine → NH3 + XAN in the cytosol. Guanine aminohydrolase (EC 3.5.4.3), encoded by 1579__SBML_DOTUSBML_DOT__peg_._1686.
- PRPP + XAN → PPi + H+ + XMP in the cytosol. XMP:pyrophosphate phosphoribosyltransferase (EC 2.4.2.22, 2.4.2.8), encoded by 1579__SBML_DOTUSBML_DOT__peg_._1930 or 1579__SBML_DOTUSBML_DOT__peg_._1172.
- PRPP + HYXN → PPi + H+ + IMP in the cytosol. IMP:diphosphate phospho-D-ribosyltransferase (EC 2.4.2.8), encoded by 1579__SBML_DOTUSBML_DOT__peg_._1930.
- PRPP + Adenine → PPi + AMP + H+ in the cytosol. AMP:diphosphate phospho-D-ribosyltransferase (EC 2.4.2.7, 2.4.2.8), encoded by 1579__SBML_DOTUSBML_DOT__peg_._1637 or 1579__SBML_DOTUSBML_DOT__peg_._469.
- H2O + L-Glutamine + PRPP → PPi + L-Glutamate + H+ + 5-Phosphoribosylamine in the cytosol. 5-phosphoribosylamine:diphosphate phospho-alpha-D-ribosyltransferase (glutamate-amidating) (EC 2.4.2.14), encoded by 1579__SBML_DOTUSBML_DOT__peg_._1706.
- ATP + Glycine + 5-Phosphoribosylamine → ADP + Phosphate + H+ + GAR in the cytosol. 5-Phospho-D-ribosylamine:glycine ligase (ADP-forming) (EC 6.3.4.13), encoded by 1579__SBML_DOTUSBML_DOT__peg_._1702.
- ATP + L-Aspartate + 5'-Phosphoribosyl-4-carboxy-5-aminoimidazole → ADP + Phosphate + H+ + SAICAR in the cytosol. 1-(5-Phosphoribosyl)-5-amino-4-carboxyimidazole:L-aspartate ligase (ADP-forming) (EC 6.3.2.6), encoded by 1579__SBML_DOTUSBML_DOT__peg_._1710 or 1579__SBML_DOTUSBML_DOT__peg_._1705.
- H2O + ADPribose → AMP + 2 H+ + ribose-5-phosphate in the cytosol. ADPribose ribophosphohydrolase (EC 3.6.1.-, 3.6.1.13, 3.6.1.21), encoded by 1579__SBML_DOTUSBML_DOT__peg_._54.
- ATP + Deoxyadenosine ⇌ ADP + H+ + dAMP in the cytosol. ATP:deoxyadenosine 5'-phosphotransferase (EC 2.7.1.76), encoded by (1579__SBML_DOTUSBML_DOT__peg_._528 or 1579__SBML_DOTUSBML_DOT__peg_._529) and (1579__SBML_DOTUSBML_DOT__peg_._528 or 1579__SBML_DOTUSBML_DOT__peg_._529).
- ATP + H+ + dAMP ⇌ ADP + dADP in the cytosol. ATP:dAMP phosphotransferase (EC 2.7.4.11, 2.7.4.3), encoded by 1579__SBML_DOTUSBML_DOT__peg_._1099.
- ADP + trdrd → H2O + dADP + trdox in the cytosol. 2'-Deoxyadenosine 5'-diphosphate:oxidized-thioredoxin 2'-oxidoreductase (EC 1.17.4.1), encoded by 1579__SBML_DOTUSBML_DOT__peg_._855 and 1579__SBML_DOTUSBML_DOT__peg_._856.
- ATP + GTP ⇌ AMP + 2 H+ + Guanosine 5'-triphosphate,3'-diphosphate in the cytosol. ATP:GTP 3'-diphosphotransferase (EC 2.7.6.5), encoded by 1579__SBML_DOTUSBML_DOT__peg_._166 or (1579__SBML_DOTUSBML_DOT__peg_._1322 or 1579__SBML_DOTUSBML_DOT__peg_._1591).
- ATP → PPi + H+ + cAMP in the cytosol. ATP diphosphate-lyase (cyclizing; 3',5'-cyclic-AMP-forming) (EC 4.6.1.1), encoded by 1579__SBML_DOTUSBML_DOT__peg_._1592 or 1579__SBML_DOTUSBML_DOT__peg_._1592.
- H2O + 2',3'-Cyclic AMP → H+ + 3'-AMP in the cytosol. 2',3'-Cyclic AMP 3'-nucleotidohydrolase (EC 3.1.4.16), encoded by 1579__SBML_DOTUSBML_DOT__peg_._184.
- H2O + 2',3'-Cyclic GMP → H+ + Gp in the cytosol. 2',3'-Cyclic GMP 3'-nucleotidohydrolase (EC 3.1.4.16), encoded by 1579__SBML_DOTUSBML_DOT__peg_._184.
- ATP + Adenosine ⇌ ADP + AMP + H+ in the cytosol. ATP:adenosine 5'-phosphotransferase (EC 2.7.1.20, 2.7.1.74), encoded by 1579__SBML_DOTUSBML_DOT__peg_._1697.
- GDP + trdrd → H2O + dGDP + trdox in the cytosol. 2'-Deoxyguanosine 5'-diphosphate:oxidized-thioredoxin 2'-oxidoreductase (EC 1.17.4.1), encoded by 1579__SBML_DOTUSBML_DOT__peg_._855 and 1579__SBML_DOTUSBML_DOT__peg_._856.
- H2O + 5-Hydroxyisourate → H+ + 5-Hydroxy-2-oxo-4-ureido-2,5-dihydro-1H-imidazole-5-carboxylate in the cytosol. 5-Hydroxyisourate amidohydrolase (EC 3.5.2.17), encoded by 1579__SBML_DOTUSBML_DOT__peg_._1378.
- 5-Hydroxy-2-oxo-4-ureido-2,5-dihydro-1H-imidazole-5-carboxylate → CO2 + (R)-Allantoin in the cytosol. rxn04457, no gene assigned.
- H2O + H+ + Deoxyadenosine → NH3 + Deoxyinosine in the cytosol. Deoxyadenosine aminohydrolase (EC 3.5.4.4), encoded by 1579__SBML_DOTUSBML_DOT__peg_._1686.
- H2O + H+ + Adenosine → NH3 + Inosine in the cytosol. Adenosine aminohydrolase (EC 3.5.4.4), encoded by 1579__SBML_DOTUSBML_DOT__peg_._1686.
- ATP + trdrd → H2O + dATP + trdox in the cytosol. 2'-Deoxyadenosine 5'-triphosphate:oxydized-thioredoxin 2'-oxidoreductase (EC 1.17.4.2), encoded by 1579__SBML_DOTUSBML_DOT__peg_._1246.

Subsystem: Purine metabolism